Pathway: Metabolic pathways - Salmonella enterica subsp. enterica serovar Javiana (part 9 of 10)
KEGG pathway senj01100
Organism: Salmonella enterica subsp. enterica serovar Javiana (Prokaryotes > Bacteria > Enterobacteria > Salmonella)
Derived from the reference map by orthology, which does not show that the pathway is active here.

[Further reactions]
- Pyridoxal phosphate <=> Pyridoxamine phosphate. Pyridoxamine phosphate + H2O + Oxygen <=> Pyridoxal phosphate + Ammonia + Hydrogen peroxide (R00277, EC 1.4.3.5). Catalysed by pyridoxamine 5'-phosphate oxidase: CFSAN001992_04350.
- Pyridoxamine phosphate <=> Pyridoxamine. ATP + Pyridoxamine <=> ADP + Pyridoxamine phosphate (R02493, EC 2.7.1.35). Catalysed by pyridoxine kinase: CFSAN001992_04340, pdxK.
- D-Glucono-1,5-lactone <=> D-Glucose. D-Glucose + Ubiquinone <=> D-Glucono-1,5-lactone + Ubiquinol (R06620, EC 1.1.5.2). Catalysed by quinoprotein glucose dehydrogenase: CFSAN001992_10150.
- D-Gluconic acid <=> 6-Phospho-D-gluconate. ATP + D-Gluconic acid <=> ADP + 6-Phospho-D-gluconate (R01737, EC 2.7.1.12). Catalysed by gluconokinase: idnK (CFSAN001992_11545), gntK (CFSAN001992_15925).
- 2-Dehydro-3-deoxy-D-gluconate <=> (4S)-4,6-Dihydroxy-2,5-dioxohexanoate. 2-Dehydro-3-deoxy-D-gluconate + NAD+ <=> (4S)-4,6-Dihydroxy-2,5-dioxohexanoate + NADH + H+ (R01542, EC 1.1.1.127). Catalysed by 2-dehydro-3-deoxy-D-gluconate 5-dehydrogenase: CFSAN001992_18485.
- O-Phospho-L-serine <=> L-Cysteine. O-Phospho-L-serine + Hydrogen sulfide <=> L-Cysteine + Orthophosphate (R07274, EC 2.5.1.47). Catalysed by cysteine synthase: CFSAN001992_08915, CFSAN001992_21425.
- Thiamine <=> Thiamin monophosphate. ATP + Thiamine <=> ADP + Thiamin monophosphate (R02134, EC 2.7.1.89). Catalysed by thiamine kinase: thiK (CFSAN001992_05570).
- Thymine <=> Thymidine. Thymidine + Orthophosphate <=> Thymine + 2-Deoxy-D-ribose 1-phosphate (R01570, EC 2.4.2.2, 2.4.2.4). Catalysed by thymidine phosphorylase: deoA (CFSAN001992_11195); purine/pyrimidine-nucleoside phosphorylase: CFSAN001992_09240.
- Thymidine <=> dTMP. ATP + Thymidine <=> ADP + dTMP (R01567, EC 2.7.1.21). Catalysed by thymidine kinase: CFSAN001992_02710.
- dTTP <=> dTMP. dTTP + H2O <=> dTMP + Diphosphate (R11323, EC 3.6.1.9, 3.6.1.-). Catalysed by nucleoside triphosphate diphosphatase: mazG; nucleoside triphosphate pyrophosphatase: CFSAN001992_16695.
- dTMP <=> Thymine. dTMP + H2O <=> Thymine + 2-Deoxy-D-ribose 1-phosphate (R12956, EC 3.2.2.10). Catalysed by pyrimidine/purine-5'-nucleotide nucleosidase: CFSAN001992_18720.
- Thymidine <=> dTMP. dTMP + H2O <=> Thymidine + Orthophosphate (R01569, EC 3.1.3.5, 3.1.3.89, 3.1.3.-). Catalysed by 5'-nucleotidase: CFSAN001992_07990; 5'/3'-nucleotidase: surE; 5'-deoxynucleotidase: CFSAN001992_21925; pyrimidine 5'-nucleotidase: CFSAN001992_11240; 5'-nucleotidase / UDP-sugar diphosphatase: ushA.
- 7,8-Diaminononanoate <=> 8-Amino-7-(carboxyamino)nonanoate. 7,8-Diaminononanoate + CO2 <=> 8-Amino-7-(carboxyamino)nonanoate (R12933, EC 6.3.3.3). Catalysed by dethiobiotin synthetase: CFSAN001992_04135, bioD.
- 3-Hydroxypimeloyl-CoA <=> 3-Oxopimeloyl-CoA. 3-Hydroxypimeloyl-CoA + NAD+ <=> 3-Oxopimeloyl-CoA + NADH + H+ (R05305, EC 1.1.1.35). Catalysed by 3-hydroxyacyl-CoA dehydrogenase / enoyl-CoA hydratase / 3-hydroxybutyryl-CoA epimerase: fadJ; 3-hydroxyacyl-CoA dehydrogenase / enoyl-CoA hydratase / 3-hydroxybutyryl-CoA epimerase / enoyl-CoA isomerase: fadB.
- 3-Oxopimeloyl-CoA <=> Glutaryl-CoA. 3-Oxopimeloyl-CoA + CoA <=> Glutaryl-CoA + Acetyl-CoA (R05586, EC 2.3.1.16). Catalysed by acetyl-CoA acyltransferase: fadA, fadI.
- Biotin <=> Biotinyl-5'-AMP. ATP + Biotin <=> Diphosphate + Biotinyl-5'-AMP (R01074, EC 6.3.4.15). Catalysed by BirA family transcriptional regulator, biotin operon repressor / biotin---[acetyl-CoA-carboxylase] ligase: CFSAN001992_13030.
- Biotinyl-5'-AMP <=> Holo-[carboxylase]. Biotinyl-5'-AMP + Apo-[carboxylase] <=> AMP + Holo-[carboxylase] (R05145, EC 6.3.4.15). Catalysed by BirA family transcriptional regulator, biotin operon repressor / biotin---[acetyl-CoA-carboxylase] ligase: CFSAN001992_13030.
- HCO3- <=> CO2. HCO3- + H+ <=> CO2 + H2O (R10092, EC 4.2.1.1). Catalysed by carbonic anhydrase: CFSAN001992_10140.
- Starch <=> Dextrin. Starch <=> Dextrin + Maltose (R02112, EC 3.2.1.1). Catalysed by alpha-amylase: CFSAN001992_01640, malS (CFSAN001992_15325).
- Maltodextrin <=> Maltose. Maltodextrin + H2O <=> Maltose (R11262, EC 3.2.1.1). Catalysed by alpha-amylase: CFSAN001992_01640, malS.
- Maltose <=> D-Glucose. Maltose + H2O <=> 2 D-Glucose (R00028, EC 3.2.1.20). Catalysed by alpha-glucosidase: CFSAN001992_09180.
- Maltose <=> D-Glucose. Amylose + n D-Glucose <=> n Maltose (R05196, EC 2.4.1.25). Catalysed by 4-alpha-glucanotransferase: malQ.
- Tetrahydrobiopterin <=> 7,8-Dihydrobiopterin. Tetrahydrobiopterin + NADP+ <=> 7,8-Dihydrobiopterin + NADPH + H+ (R11765, EC 1.5.1.3). Catalysed by dihydrofolate reductase: folA.
- O-Acetyl-L-serine <=> S-Sulfo-L-cysteine. O-Acetyl-L-serine + Thiosulfate <=> S-Sulfo-L-cysteine + Acetate (R03132, EC 2.5.1.144). Catalysed by S-sulfo-L-cysteine synthase (O-acetyl-L-serine-dependent): cysM (CFSAN001992_21375).
- Naringenin <=> Naringenin 7-O-beta-D-glucoside. Naringenin 7-O-beta-D-glucoside + H2O <=> Naringenin + beta-D-Glucose (R13081, EC 3.2.1.21). Catalysed by beta-glucosidase: CFSAN001992_00530.
- N-Acetylneuraminate <=> N-Acetyl-D-mannosamine. N-Acetylneuraminate <=> N-Acetyl-D-mannosamine + Pyruvate (R01811, EC 4.1.3.3). Catalysed by N-acetylneuraminate lyase: CFSAN001992_16855.
- (S)-4-Hydroxymandelonitrile <=> Dhurrin. Dhurrin + H2O <=> (S)-4-Hydroxymandelonitrile + beta-D-Glucose (R10035, EC 3.2.1.21). Catalysed by beta-glucosidase: CFSAN001992_00530.
- Galactosylceramide <=> Sulfatide. Sulfatide + H2O <=> Galactosylceramide + Sulfate (R04856, EC 3.1.6.1). Catalysed by arylsulfatase: CFSAN001992_10865, CFSAN001992_17965.
- Reduced FMN <=> Prenylated FMNH2. Dimethylallyl phosphate + Reduced FMN <=> Prenylated FMNH2 + Orthophosphate (R11225, EC 2.5.1.129). Catalysed by flavin prenyltransferase: CFSAN001992_18935, CFSAN001992_21800.
- 2-Hydroxyhepta-2,4-dienedioate <=> 2,4-Dihydroxyhept-2-enedioate. 2-Hydroxyhepta-2,4-dienedioate + H2O <=> 2,4-Dihydroxyhept-2-enedioate (R06897, EC 4.2.1.-). Catalysed by 2-oxo-hept-3-ene-1,7-dioate hydratase: CFSAN001992_06120.
- 2-Oxohept-3-enedioate <=> 2,4-Dihydroxyhept-2-enedioate. 2-Oxohept-3-enedioate + H2O <=> 2,4-Dihydroxyhept-2-enedioate (R04132, EC 4.2.1.-). Catalysed by 2-oxo-hept-3-ene-1,7-dioate hydratase: CFSAN001992_06120.
- L-Ribulose 5-phosphate <=> L-Ribulose. ATP + L-Ribulose <=> ADP + L-Ribulose 5-phosphate (R02439, EC 2.7.1.16). Catalysed by L-ribulokinase: CFSAN001992_10495.
- S-(Hydroxymethyl)glutathione <=> S-Formylglutathione. S-(Hydroxymethyl)glutathione + NAD+ <=> S-Formylglutathione + NADH + H+ (R06983, EC 1.1.1.284). Catalysed by S-(hydroxymethyl)glutathione dehydrogenase / alcohol dehydrogenase: CFSAN001992_03400.
- S-Formylglutathione <=> Formate. S-Formylglutathione + H2O <=> Formate + Glutathione (R00527, EC 3.1.2.12). Catalysed by S-formylglutathione hydrolase: CFSAN001992_00390.
- Trimethylamine <=> Trimethylamine N-oxide. Trimethylamine + 2 Ferricytochrome c + H2O <=> Trimethylamine N-oxide + 2 Ferrocytochrome c + 2 H+ (R02560, EC 1.7.2.3). Catalysed by trimethylamine-N-oxide reductase (cytochrome c): CFSAN001992_14515.
- Molybdoenzyme molybdenum cofactor <=> Guanylyl molybdenum cofactor. Molybdoenzyme molybdenum cofactor + GTP <=> Guanylyl molybdenum cofactor + Diphosphate (R11581, EC 2.7.7.77). Catalysed by molybdenum cofactor guanylyltransferase: mobA (CFSAN001992_13740).
- 5-Oxoproline <=> L-Glutamate. ATP + 5-Oxoproline + 2 H2O <=> ADP + Orthophosphate + L-Glutamate (R00251, EC 3.5.2.9). Catalysed by 5-oxoprolinase (ATP-hydrolysing) subunit A: CFSAN001992_07815; 5-oxoprolinase (ATP-hydrolysing) subunit B: CFSAN001992_07825; 5-oxoprolinase (ATP-hydrolysing) subunit C: CFSAN001992_07820.
- Propanoate <=> Propanoyl-CoA. ATP + Propanoate + CoA <=> AMP + Diphosphate + Propanoyl-CoA (R00925, EC 6.2.1.1, 6.2.1.17). Catalysed by acetyl-CoA synthetase: CFSAN001992_12500; propionyl-CoA synthetase: prpE (CFSAN001992_09340).
- Propanoate <=> Propanoyl phosphate. ATP + Propanoate <=> ADP + Propanoyl phosphate (R01353, EC 2.7.2.1, 2.7.2.15). Catalysed by acetate kinase: CFSAN001992_21900; propionate kinase: CFSAN001992_17325; propionate kinase: CFSAN001992_01150.
- D-Tagatose 6-phosphate <=> D-Tagatose 1,6-bisphosphate. D-Tagatose 6-phosphate + ATP <=> D-Tagatose 1,6-bisphosphate + ADP (R03236, EC 2.7.1.11). Catalysed by 6-phosphofructokinase 1: CFSAN001992_13375; 6-phosphofructokinase 2: CFSAN001992_04965.
- D-Tagatose 1,6-bisphosphate <=> D-Glyceraldehyde 3-phosphate. D-Tagatose 1,6-bisphosphate <=> Glycerone phosphate + D-Glyceraldehyde 3-phosphate (R01069, EC 4.1.2.40). Catalysed by tagatose 1,6-diphosphate aldolase GatY/KbaY: gatY (CFSAN001992_17270); D-tagatose-1,6-bisphosphate aldolase subunit GatZ/KbaZ: CFSAN001992_17250.
- D-Tagatose 6-phosphate <=> D-Tagatose 1,6-bisphosphate. CTP + D-Tagatose 6-phosphate <=> CDP + D-Tagatose 1,6-bisphosphate (R03237, EC 2.7.1.11). Catalysed by 6-phosphofructokinase 1: CFSAN001992_13375; 6-phosphofructokinase 2: CFSAN001992_04965.
- D-Tagatose 6-phosphate <=> D-Tagatose 1,6-bisphosphate. UTP + D-Tagatose 6-phosphate <=> UDP + D-Tagatose 1,6-bisphosphate (R03238, EC 2.7.1.11). Catalysed by 6-phosphofructokinase 1: CFSAN001992_13375; 6-phosphofructokinase 2: CFSAN001992_04965.
- D-Tagatose 6-phosphate <=> D-Tagatose 1,6-bisphosphate. ITP + D-Tagatose 6-phosphate <=> IDP + D-Tagatose 1,6-bisphosphate (R03239, EC 2.7.1.11). Catalysed by 6-phosphofructokinase 1: CFSAN001992_13375; 6-phosphofructokinase 2: CFSAN001992_04965.
- myo-Inositol 4-phosphate <=> myo-Inositol. myo-Inositol 4-phosphate + H2O <=> myo-Inositol + Orthophosphate (R01186, EC 3.1.3.25). Catalysed by myo-inositol-1(or 4)-monophosphatase: CFSAN001992_20810.
- Glycerone <=> Glycerol. Glycerol + NAD+ <=> Glycerone + NADH + H+ (R01034, EC 1.1.1.6). Catalysed by glycerol dehydrogenase: gldA (CFSAN001992_13145).
- 4-Aminobutyraldehyde <=> 4-Aminobutanoate. 4-Aminobutyraldehyde + NAD+ + H2O <=> 4-Aminobutanoate + NADH + H+ (R02549, EC 1.2.1.19). Catalysed by aminobutyraldehyde dehydrogenase: CFSAN001992_03545.
- Putrescine <=> N-Acetylputrescine. Acetyl-CoA + Putrescine <=> CoA + N-Acetylputrescine (R01154, EC 2.3.1.57). Catalysed by diamine N-acetyltransferase: CFSAN001992_04070.
- Putrescine <=> 4-Aminobutyraldehyde. Putrescine + 2-Oxoglutarate <=> 4-Aminobutyraldehyde + L-Glutamate (R01155, EC 2.6.1.82). Catalysed by putrescine aminotransferase: CFSAN001992_17445.
- 3,4-Dihydroxymandelaldehyde <=> 3,4-Dihydroxyphenylethyleneglycol. 3,4-Dihydroxyphenylethyleneglycol + NAD+ <=> 3,4-Dihydroxymandelaldehyde + NADH + H+ (R04880, EC 1.1.1.1). Catalysed by S-(hydroxymethyl)glutathione dehydrogenase / alcohol dehydrogenase: CFSAN001992_03400; acetaldehyde dehydrogenase / alcohol dehydrogenase: CFSAN001992_02715; alcohol dehydrogenase, propanol-preferring: CFSAN001992_03705; alcohol dehydrogenase: CFSAN001992_13475, CFSAN001992_15235.
- Creatinine <=> N-Methylhydantoin. Creatinine + H2O <=> N-Methylhydantoin + Ammonia (R02922, EC 3.5.4.21). Catalysed by cytosine/creatinine deaminase: CFSAN001992_16880.
- L-Glutamate 5-semialdehyde <=> L-Glutamate. L-Glutamate 5-semialdehyde + NAD+ + H2O <=> L-Glutamate + NADH + H+ (R00245, EC 1.2.1.88). Catalysed by RHH-type transcriptional regulator, proline utilization regulon repressor / proline dehydrogenase / delta 1-pyrroline-5-carboxylate dehydrogenase: putA.
- 3'-Phosphoadenylyl sulfate <=> Adenylyl sulfate. 3'-Phosphoadenylyl sulfate + H2O <=> Adenylyl sulfate + Orthophosphate (R00508, EC 3.1.3.7). Catalysed by 3'(2'), 5'-bisphosphate nucleotidase: CFSAN001992_11860.
- D-Tagatose <=> D-Tagatose 6-phosphate. ATP + D-Tagatose <=> ADP + D-Tagatose 6-phosphate (R02927, EC 2.7.1.101). Catalysed by tagatose kinase: CFSAN001992_17280.
- Galactitol <=> Galactitol 1-phosphate. Galactitol + Protein N(pi)-phospho-L-histidine <=> Galactitol 1-phosphate + Protein histidine (R05570, EC 2.7.1.200). Catalysed by galactitol PTS system EIIA component: CFSAN001992_03455, CFSAN001992_14715, CFSAN001992_17245; galactitol PTS system EIIB component: CFSAN001992_03470, CFSAN001992_14720, CFSAN001992_17240; galactitol PTS system EIIC component: CFSAN001992_03465, CFSAN001992_14725, gatC (CFSAN001992_17235).
- Galactitol 1-phosphate <=> D-Tagatose 6-phosphate. Galactitol 1-phosphate + NAD+ <=> D-Tagatose 6-phosphate + NADH + H+ (R05571, EC 1.1.1.251). Catalysed by galactitol-1-phosphate 5-dehydrogenase: CFSAN001992_17230.
- D-Galactose <=> D-Tagatose (R13545, EC 5.3.1.4). Catalysed by L-arabinose isomerase: CFSAN001992_10500.
- UDP-L-arabinose <=> UDP-L-arabinofuranose (R09009, EC 5.4.99.9). Catalysed by UDP-galactopyranose mutase: CFSAN001992_07795.
- Raffinose <=> Sucrose. Raffinose + H2O <=> D-Galactose + Sucrose (R01103, EC 3.2.1.22). Catalysed by alpha-galactosidase: CFSAN001992_12375.
- Melibiose <=> D-Glucose. Melibiose + H2O <=> D-Galactose + D-Glucose (R01101, EC 3.2.1.22). Catalysed by alpha-galactosidase: CFSAN001992_12375.
- D-Gal alpha 1->6D-Gal alpha 1->6D-Glucose <=> D-Galactose. D-Gal alpha 1->6D-Gal alpha 1->6D-Glucose + H2O <=> D-Galactose + Melibiose (R05549, EC 3.2.1.22). Catalysed by alpha-galactosidase: CFSAN001992_12375.
- Raffinose <=> Stachyose. Stachyose + H2O <=> Raffinose + D-Galactose (R03634, EC 3.2.1.22). Catalysed by alpha-galactosidase: CFSAN001992_12375.
- sn-Glycerol 3-phosphate <=> Glycerone phosphate. sn-Glycerol 3-phosphate + NAD+ <=> Glycerone phosphate + NADH + H+ (R00842, EC 1.1.1.94). Catalysed by glycerol-3-phosphate dehydrogenase (NAD(P)+): gpsA (CFSAN001992_15150).
- sn-Glycerol 3-phosphate <=> Glycerone phosphate. sn-Glycerol 3-phosphate + NADP+ <=> Glycerone phosphate + NADPH + H+ (R00844, EC 1.1.1.94). Catalysed by glycerol-3-phosphate dehydrogenase (NAD(P)+): gpsA.
- sn-Glycerol 3-phosphate <=> Glycerol. ATP + Glycerol <=> ADP + sn-Glycerol 3-phosphate (R00847, EC 2.7.1.30). Catalysed by glycerol kinase: glpK (CFSAN001992_13260).
- sn-Glycerol 3-phosphate <=> Glycerone phosphate. sn-Glycerol 3-phosphate + FAD <=> Glycerone phosphate + FADH2 (R00848, EC 1.1.5.3). Catalysed by glycerol-3-phosphate dehydrogenase: glpD (CFSAN001992_15985); glycerol-3-phosphate dehydrogenase subunit C: glpC (CFSAN001992_22125).
- sn-Glycerol 3-phosphate <=> 1-Acyl-sn-glycerol 3-phosphate. Acyl phosphate + sn-Glycerol 3-phosphate <=> 1-Acyl-sn-glycerol 3-phosphate + Orthophosphate (R12241, EC 2.3.1.275). Catalysed by acyl phosphate:glycerol-3-phosphate acyltransferase: CFSAN001992_17500.
- 1,2-Diacyl-sn-glycerol <=> Phosphatidate. ATP + 1,2-Diacyl-sn-glycerol <=> ADP + Phosphatidate (R02240, EC 2.7.1.107). Catalysed by diacylglycerol kinase (ATP): CFSAN001992_12695.
- N-Acetyl-D-glucosamine 6-phosphate <=> D-Glucosamine 6-phosphate. N-Acetyl-D-glucosamine 6-phosphate + H2O <=> D-Glucosamine 6-phosphate + Acetate (R02059, EC 3.5.1.25). Catalysed by N-acetylglucosamine-6-phosphate deacetylase: nagA (CFSAN001992_07980).
- N-Acetyl-D-glucosamine 6-phosphate <=> N-Acetyl-D-mannosamine 6-phosphate (R02087, EC 5.1.3.9). Catalysed by N-acylglucosamine-6-phosphate 2-epimerase: CFSAN001992_06000, CFSAN001992_16865.
- N-Acetyl-D-glucosamine 6-phosphate <=> N-Acetylmuramic acid 6-phosphate. (R)-Lactate + N-Acetyl-D-glucosamine 6-phosphate <=> N-Acetylmuramic acid 6-phosphate + H2O (R08555, EC 4.2.1.126). Catalysed by N-acetylmuramic acid 6-phosphate etherase: murQ (CFSAN001992_20685).
- Ethylene glycol <=> Glycolaldehyde. Ethylene glycol + NAD+ <=> Glycolaldehyde + NADH + H+ (R01781, EC 1.1.1.77). Catalysed by lactaldehyde reductase: CFSAN001992_18700.
- Lactosylceramide <=> Globotriaosylceramide. H2O + Globotriaosylceramide <=> D-Galactose + Lactosylceramide (R05961, EC 3.2.1.22). Catalysed by alpha-galactosidase: CFSAN001992_12375.
- 5-Dehydro-4-deoxy-D-glucuronate <=> (4S)-4,6-Dihydroxy-2,5-dioxohexanoate (R04383, EC 5.3.1.17). Catalysed by 4-deoxy-L-threo-5-hexosulose-uronate ketol-isomerase: CFSAN001992_18480.
- Ethanolamine <=> Acetaldehyde. Ethanolamine <=> Acetaldehyde + Ammonia (R00749, EC 4.3.1.7). Catalysed by ethanolamine ammonia-lyase large subunit: CFSAN001992_21290; ethanolamine ammonia-lyase small subunit: CFSAN001992_21295; ethanolamine utilization protein EutA: eutA (CFSAN001992_21285).
- CDP-diacylglycerol <=> Phosphatidylglycerophosphate. CDP-diacylglycerol + sn-Glycerol 3-phosphate <=> CMP + Phosphatidylglycerophosphate (R01801, EC 2.7.8.5). Catalysed by CDP-diacylglycerol---glycerol-3-phosphate 3-phosphatidyltransferase: CFSAN001992_01725.
- Cardiolipin <=> Phosphatidylglycerol. 2 Phosphatidylglycerol <=> Cardiolipin + Glycerol (R07390, EC 2.7.8.-). Catalysed by cardiolipin synthase A/B: cls (CFSAN001992_02760), CFSAN001992_07375.
- Cardiolipin <=> Phosphatidylglycerol. Phosphatidylglycerol + Phosphatidylethanolamine <=> Cardiolipin + Ethanolamine (R11062, EC 2.7.8.-). Catalysed by cardiolipin synthase C: CFSAN001992_05905.
- D-Glucose 6-phosphate <=> D-Fructose 6-phosphate (R00771, EC 5.3.1.9). Catalysed by glucose-6-phosphate isomerase: pgi.
- D-Ornithine <=> Putrescine. D-Ornithine <=> Putrescine + CO2 (R12304, EC 4.1.1.116). Catalysed by D-ornithine/D-lysine decarboxylase: CFSAN001992_21780.
- Glutathione <=> Cys-Gly. Glutathione + H2O <=> Cys-Gly + L-Glutamate (R00494, EC 3.4.19.13). Catalysed by gamma-glutamyltranspeptidase / glutathione hydrolase: ggt (CFSAN001992_15875).
- Cys-Gly <=> Glycine + L-Cysteine. Cys-Gly + H2O <=> L-Cysteine + Glycine (R00899, EC 3.4.11.2, 3.4.13.-). Catalysed by aminopeptidase N: pepN (CFSAN001992_06645); dipeptidase D: CFSAN001992_09610.
- Glutathione <=> (5-L-Glutamyl)-L-amino acid. Glutathione + L-Amino acid <=> Cys-Gly + (5-L-Glutamyl)-L-amino acid (R01262, EC 2.3.2.2). Catalysed by gamma-glutamyltranspeptidase / glutathione hydrolase: ggt.
- Glutathione <=> R-S-Glutathione. RX + Glutathione <=> Halide + R-S-Glutathione (R03522, EC 2.5.1.18). Catalysed by glutathione S-transferase: CFSAN001992_04335, CFSAN001992_07125, CFSAN001992_12545, CFSAN001992_21840.
- R-S-Glutathione <=> R-S-Cysteinylglycine. R-S-Glutathione + H2O <=> R-S-Cysteinylglycine + L-Glutamate (R03916, EC 2.3.2.2). Catalysed by gamma-glutamyltranspeptidase / glutathione hydrolase: ggt.
- R-S-Cysteinylglycine <=> S-Substituted L-cysteine. R-S-Cysteinylglycine + H2O <=> S-Substituted L-cysteine + Glycine (R04951, EC 3.4.11.2, 3.4.13.-). Catalysed by aminopeptidase N: pepN; dipeptidase D: CFSAN001992_09610.
- Glutathione disulfide <=> Glutathione. 2 Glutathione + NADP+ <=> Glutathione disulfide + NADPH + H+ (R00115, EC 1.8.1.7). Catalysed by glutathione reductase (NADPH): CFSAN001992_15655.
- Glutathione disulfide <=> Glutathione. Hydrogen peroxide + 2 Glutathione <=> Glutathione disulfide + 2 H2O (R00274, EC 1.11.1.9). Catalysed by glutathione peroxidase: btuE (CFSAN001992_04895).
- L-Fucose <=> L-Fuculose (R03163, EC 5.3.1.25, 5.3.1.3). Catalysed by L-fucose/D-arabinose isomerase: fucI (CFSAN001992_18685).
- L-Fuculose <=> L-Fuculose 1-phosphate. ATP + L-Fuculose <=> ADP + L-Fuculose 1-phosphate (R03241, EC 2.7.1.51). Catalysed by L-fuculokinase: CFSAN001992_18680.
- L-Fuculose 1-phosphate <=> Glycerone phosphate. L-Fuculose 1-phosphate <=> Glycerone phosphate + (S)-Lactaldehyde (R02262, EC 4.1.2.17). Catalysed by L-fuculose-phosphate aldolase: CFSAN001992_18695.
- Peptide <=> L-Proline. Peptide + H2O <=> L-Proline + Peptide (R00135, EC 3.4.11.5). Catalysed by proline iminopeptidase: CFSAN001992_04695.
- Pyridoxal <=> Pyridoxal phosphate. Pyridoxal phosphate + H2O <=> Pyridoxal + Orthophosphate (R00173, EC 3.1.3.74). Catalysed by pyridoxal phosphatase: CFSAN001992_07510; sugar-phosphatase / pyridoxal phosphatase: CFSAN001992_13875.
- (R,R)-Tartaric acid <=> Oxaloacetate. (R,R)-Tartaric acid <=> Oxaloacetate + H2O (R00339, EC 4.2.1.32). Catalysed by L(+)-tartrate dehydratase alpha subunit: CFSAN001992_16775; L(+)-tartrate dehydratase beta subunit: CFSAN001992_16780.
- 4-Hydroxy-2-oxoglutarate <=> Glyoxylate. 4-Hydroxy-2-oxoglutarate <=> Pyruvate + Glyoxylate (R00470, EC 4.1.3.42). Catalysed by 2-dehydro-3-deoxyphosphogluconate aldolase / (4S)-4-hydroxy-2-oxoglutarate aldolase: CFSAN001992_02010.
- L-Asparagine <=> L-Aspartate. ATP + L-Aspartate + Ammonia <=> AMP + Diphosphate + L-Asparagine (R00483, EC 6.3.1.1). Catalysed by aspartate--ammonia ligase: CFSAN001992_14250.
- L-Asparagine <=> L-Aspartate. L-Asparagine + H2O <=> L-Aspartate + Ammonia (R00485, EC 3.5.1.1). Catalysed by L-asparaginase: ansA (CFSAN001992_05125), CFSAN001992_15650, ansB (CFSAN001992_18045); L-asparaginase / beta-aspartyl-peptidase: CFSAN001992_07205.
- L-Asparagine <=> L-Aspartate. ATP + L-Aspartate + L-Glutamine + H2O <=> AMP + Diphosphate + L-Asparagine + L-Glutamate (R00578, EC 6.3.5.4). Catalysed by asparagine synthase (glutamine-hydrolysing): asnB (CFSAN001992_07995).
- ITP <=> IDP. ITP + H2O <=> IDP + Orthophosphate (R00719, EC 3.6.1.73). Catalysed by inosine/xanthosine triphosphatase: CFSAN001992_11115.
- ITP <=> IMP. ITP + H2O <=> IMP + Diphosphate (R00720, EC 3.6.1.66). Catalysed by XTP/dITP diphosphohydrolase: CFSAN001992_18060; nucleoside triphosphate diphosphatase: mazG.
- ITP <=> IDP. ATP + IDP <=> ADP + ITP (R00722, EC 2.7.4.6). Catalysed by nucleoside-diphosphate kinase: ndk.
- Ethanol <=> Acetaldehyde. Ethanol + NADP+ <=> Acetaldehyde + NADPH + H+ (R00746, EC 1.1.1.2). Catalysed by alcohol/geraniol dehydrogenase (NADP+): CFSAN001992_11540.
- Ethanol <=> Acetaldehyde. Ethanol + NAD+ <=> Acetaldehyde + NADH + H+ (R00754, EC 1.1.1.1). Catalysed by S-(hydroxymethyl)glutathione dehydrogenase / alcohol dehydrogenase: CFSAN001992_03400; alcohol dehydrogenase: CFSAN001992_21275; acetaldehyde dehydrogenase / alcohol dehydrogenase: CFSAN001992_02715; alcohol dehydrogenase, propanol-preferring: CFSAN001992_03705; alcohol dehydrogenase: CFSAN001992_13475, CFSAN001992_15235.
- D-Ribose <=> D-Ribose 5-phosphate. ATP + D-Ribose <=> ADP + D-Ribose 5-phosphate (R01051, EC 2.7.1.15). Catalysed by ribokinase: CFSAN001992_14210.
- ADP-ribose <=> D-Ribose 5-phosphate. ADP-ribose + H2O <=> AMP + D-Ribose 5-phosphate (R01054, EC 3.6.1.13, 3.6.1.-). Catalysed by ADP-ribose diphosphatase: nudF (CFSAN001992_17610); ADP compounds hydrolase: nudE (CFSAN001992_16110).
- Butanal <=> Butanoyl-CoA. Butanal + CoA + NAD+ <=> Butanoyl-CoA + NADH + H+ (R01172, EC 1.2.1.10). Catalysed by acetaldehyde dehydrogenase / alcohol dehydrogenase: CFSAN001992_02715.
- 2-Oxosuccinamate <=> Oxaloacetate. 2-Oxosuccinamate + H2O <=> Oxaloacetate + Ammonia (R00348, EC 3.5.1.3). Catalysed by omega-amidase: CFSAN001992_09650.
- Acyl-[acyl-carrier protein] <=> trans-2,3-Dehydroacyl-[acyl-carrier protein]. Acyl-[acyl-carrier protein] + NADP+ <=> trans-2,3-Dehydroacyl-[acyl-carrier protein] + NADPH + H+ (R01404, EC 1.3.1.10). Catalysed by enoyl-[acyl-carrier protein] reductase I: CFSAN001992_02995.
- 5-Methylcytosine <=> Thymine. 5-Methylcytosine + H2O <=> Thymine + Ammonia (R01411, EC 3.5.4.1). Catalysed by cytosine/creatinine deaminase: CFSAN001992_16880.
- D-Xylose <=> D-Xylulose (R01432, EC 5.3.1.5). Catalysed by xylose isomerase: CFSAN001992_15340.
- Cob(I)alamin <=> Cobamide coenzyme. ATP + Cob(I)alamin <=> Triphosphate + Cobamide coenzyme (R01492, EC 2.5.1.154, 2.5.1.17). Catalysed by ethanolamine utilization cobalamin adenosyltransferase: CFSAN001992_21245; cob(I)alamin adenosyltransferase: CFSAN001992_02885.
- Deoxycytidine <=> dCMP. dCMP + H2O <=> Deoxycytidine + Orthophosphate (R01664, EC 3.1.3.5, 3.1.3.89, 3.1.3.-). Catalysed by 5'-nucleotidase: CFSAN001992_07990; 5'/3'-nucleotidase: surE; 5'-deoxynucleotidase: CFSAN001992_21925; pyrimidine 5'-nucleotidase: CFSAN001992_11240; 5'-nucleotidase / UDP-sugar diphosphatase: ushA.
- Butanoic acid <=> Butanoyl-CoA. Butanoyl-CoA + Acetate <=> Butanoic acid + Acetyl-CoA (R01179, EC 2.8.3.8). Catalysed by acetate CoA-transferase: CFSAN001992_04810.
- Pyridoxal <=> Pyridoxamine. Pyridoxamine + H2O + Oxygen <=> Pyridoxal + Ammonia + Hydrogen peroxide (R01710, EC 1.4.3.5). Catalysed by pyridoxamine 5'-phosphate oxidase: CFSAN001992_04350.
- Pyridoxal <=> Pyridoxine. Pyridoxine + Oxygen <=> Pyridoxal + Hydrogen peroxide (R01711, EC 1.4.3.5). Catalysed by pyridoxamine 5'-phosphate oxidase: CFSAN001992_04350.
- (R)-S-Lactoylglutathione <=> (R)-Lactate. (R)-S-Lactoylglutathione + H2O <=> Glutathione + (R)-Lactate (R01736, EC 3.1.2.6). Catalysed by hydroxyacylglutathione hydrolase: CFSAN001992_06670, CFSAN001992_09700.
- 2-Keto-D-gluconic acid <=> D-Gluconic acid. D-Gluconic acid + NADP+ <=> 2-Keto-D-gluconic acid + NADPH + H+ (R01739, EC 1.1.1.215). Catalysed by glyoxylate/hydroxypyruvate/2-ketogluconate reductase: CFSAN001992_15425.
- O-Acetyl-L-homoserine <=> L-Homoserine. Acetyl-CoA + L-Homoserine <=> CoA + O-Acetyl-L-homoserine (R01776, EC 2.3.1.31). Catalysed by homoserine O-succinyltransferase/O-acetyltransferase: CFSAN001992_12870.
- Quinate <=> 3-Dehydroquinate. Quinate + NAD+ <=> 3-Dehydroquinate + NADH + H+ (R01872, EC 1.1.1.282). Catalysed by quinate/shikimate dehydrogenase: CFSAN001992_04800.
- Glutathionylspermidine <=> Spermidine + Glutathione. ATP + Glutathione + Spermidine <=> ADP + Orthophosphate + Glutathionylspermidine (R01917, EC 6.3.1.8). Catalysed by glutathionylspermidine amidase/synthetase: CFSAN001992_17850.
- Glutathionylspermidine <=> Spermidine + Glutathione. Glutathionylspermidine + H2O <=> Glutathione + Spermidine (R01918, EC 3.5.1.78). Catalysed by glutathionylspermidine amidase/synthetase: CFSAN001992_17850.
- O-Acetyl-L-homoserine <=> L-Homocysteine. O-Acetyl-L-homoserine + Thiosulfate + Thioredoxin + H+ <=> L-Homocysteine + Sulfite + Thioredoxin disulfide + Acetate (R02026). Catalysed by cystathionine gamma-synthase: CFSAN001992_13190.
- Mannitol <=> D-Mannitol 1-phosphate. D-Mannitol 1-phosphate + H2O <=> Mannitol + Orthophosphate (R02167, EC 3.1.3.22). Catalysed by mannitol-1-/sugar-/sorbitol-6-phosphatase: CFSAN001992_21915; mannitol-1-/sugar-/sorbitol-6-/2-deoxyglucose-6-phosphatase: CFSAN001992_04985.
- D-Mannitol 1-phosphate <=> D-Fructose 6-phosphate. D-Mannitol 1-phosphate + NAD+ <=> D-Fructose 6-phosphate + NADH + H+ (R00758, EC 1.1.1.17). Catalysed by mannitol-1-phosphate 5-dehydrogenase: CFSAN001992_15210.
- Propane-1,2-diol <=> (S)-Lactaldehyde. Propane-1,2-diol + NAD+ <=> (S)-Lactaldehyde + NADH + H+ (R02257, EC 1.1.1.77). Catalysed by lactaldehyde reductase: CFSAN001992_18700.
- (S)-Lactaldehyde <=> Methylglyoxal. (S)-Lactaldehyde + NAD+ <=> Methylglyoxal + NADH + H+ (R10715, EC 1.1.1.6). Catalysed by glycerol dehydrogenase: gldA.
- Nicotinamide-beta-riboside <=> Nicotinamide. Nicotinamide-beta-riboside + Orthophosphate <=> Nicotinamide + alpha-D-Ribose 1-phosphate (R02294, EC 2.4.2.1). Catalysed by purine-nucleoside phosphorylase: CFSAN001992_21465; purine-nucleoside phosphorylase: deoD.
- Nicotinamide-beta-riboside <=> Nicotinamide D-ribonucleotide. Nicotinamide D-ribonucleotide + H2O <=> Nicotinamide-beta-riboside + Orthophosphate (R02323, EC 3.1.3.5). Catalysed by 5'-nucleotidase: CFSAN001992_07990; 5'/3'-nucleotidase: surE; 5'-nucleotidase / UDP-sugar diphosphatase: ushA.
- Nicotinamide D-ribonucleotide <=> NAD+. NAD+ + H2O <=> AMP + Nicotinamide D-ribonucleotide (R00103, EC 3.6.1.22, 3.6.1.9). Catalysed by NAD+ diphosphatase: nudC; nucleoside triphosphate diphosphatase: mazG.
